Cardiolipin Biosynthesis CL(16:1(11Z)/16:1(11Z)/18:1(11Z)/20:0) (PW012666)

Organism: Saccharomyces cerevisiae S288C
Source: YMDB

Reactions of these enzymes among the pathway's metabolites:
1. PA(16:1(11Z)/16:1(11Z)) + Hydrogen Ion + Cytidine triphosphate => Pyrophosphate + CDP-DG(16:1(11Z)/16:1(11Z)); enzyme: Phosphatidate cytidylyltransferase (CDS1), Phosphatidate cytidylyltransferase, mitochondrial (TAM41)
2. CDP-DG(16:1(11Z)/16:1(11Z)) + Glycerol 3-phosphate => PGP(16:1(11Z)/16:1(11Z)) + Hydrogen Ion + Cytidine monophosphate; enzyme: CDP-diacylglycerol--glycerol-3-phosphate 3-phosphatidyltransferase (PGS1)
3. PGP(16:1(11Z)/16:1(11Z)) + Water => Phosphate + PG(16:1(11Z)/16:1(11Z)); enzyme: Phosphatidylglycerophosphatase GEP4, mitochondrial (GEP4)
4. PG(16:1(11Z)/16:1(11Z)) + CDP-DG(18:1(11Z)/20:0) => Cytidine monophosphate + Hydrogen Ion + CL(16:1(11Z)/16:1(11Z)/18:1(11Z)/20:0); enzyme: Cardiolipin synthase (CRD1)
5. CL(16:1(11Z)/16:1(11Z)/18:1(11Z)/20:0) => 1-MLCL(0:0/16:0/16:0/16:0); enzyme: Cld1p (N1P9W4)
6. 2-MLCL(16:0/16:0/16:0/0:0) => CL(16:1(11Z)/16:1(11Z)/18:1(11Z)/20:0); enzyme: Taz1p (N1NWI7)

Proteins:
Probable 1-acyl-sn-glycerol-3-phosphate acyltransferase (SLC1, YDL052C, P33333); Glycerol-3-phosphate O-acyltransferase 1 (GPT1, YBL011W, P32784); Glycerol-3-phosphate O-acyltransferase 2 (GPT2, YKR067W, P36148); Lysophospholipid acyltransferase (ALE1, YOR175C, Q08548); CDP-diacylglycerol--glycerol-3-phosphate 3-phosphatidyltransferase (PGS1, YCL004W, P25578); Phosphatidate cytidylyltransferase (CDS1, YBR029C, P38221); Cardiolipin synthase (CRD1, YDL142C, Q07560); Lipase 5 (TGL5, YOR081C, Q12043); Lipase 4 (TGL4, YKR089C, P36165); Phosphatidylglycerophosphatase GEP4, mitochondrial (GEP4, YHR100C, P38812); Taz1p (N1NWI7); Cld1p (N1P9W4); Mitochondrial distribution and morphology protein 35 (MDM35, YKL053C-A, O60200); Mitochondrial distribution and morphology protein 10 (MDM10, YAL010C, P18409); Maintenance of mitochondrial morphology protein 1 (MMM1, YLL006W, P41800); Mitochondrial distribution and morphology protein 34 (MDM34, YGL219C, P53083); Phosphatidate cytidylyltransferase, mitochondrial (TAM41, YGR046W, P53230); Protein UPS1, mitochondrial (UPS1, YLR193C, Q05776); Lysophosphatidic acid:oleoyl-CoA acyltransferase 1 (LOA1, YPR139C, Q06508); Mitochondrial distribution and morphology protein 12 (MDM12, YOL009C, Q92328)

Metabolites:
Coenzyme A; Glycerol 3-phosphate; Pyrophosphate; LPA(16:0/0:0); Cytidine triphosphate; Palmityl-CoA; Dihydroxyacetone phosphate; Cytidine monophosphate; NADPH; NADP; hexadec-2-enoyl-CoA; palmitoyl-CoA; hydron; water; phosphate; PA(16:0/16:1(9Z)); CL(16:1(11Z)/16:1(11Z)/18:1(11Z)/20:0); 1-MLCL(0:0/16:0/16:0/16:0); 2-MLCL(16:0/16:0/16:0/0:0); CDP-DG(16:1(11Z)/16:1(11Z)); CDP-DG(18:1(11Z)/20:0); PA(16:1(11Z)/16:1(11Z)); PGP(16:1(11Z)/16:1(11Z)); PG(16:1(11Z)/16:1(11Z)); Glycerone phosphate